Naphthalene degradation - Mycobacterium tuberculosis variant bovis BCG Korea 1168P
KEGG pathway mbk00626
Organism: Mycobacterium tuberculosis variant bovis BCG Korea 1168P (Prokaryotes > Bacteria > Actinomycetota > Mycobacterium)
Projected from a reference pathway through KEGG orthologs, so not all of it need apply to this organism.
Only part of this genome's gene assignments is listed here.
Class: Metabolism > Xenobiotics biodegradation and metabolism

## Reactions
1-Hydroxymethylnaphthalene => 1-Naphthaldehyde. 1-Hydroxymethylnaphthalene + NAD+ <=> 1-Naphthaldehyde + NADH + H+ (R06917, EC 1.1.1.1). Catalysed by S-(hydroxymethyl)glutathione dehydrogenase / alcohol dehydrogenase: K60_008140; alcohol dehydrogenase, propanol-preferring: K60_019490.
(2-Naphthyl)methanol => 2-Naphthaldehyde. (2-Naphthyl)methanol + NAD+ <=> 2-Naphthaldehyde + NADH + H+ (R06927, EC 1.1.1.1). Catalysed by S-(hydroxymethyl)glutathione dehydrogenase / alcohol dehydrogenase: K60_008140; alcohol dehydrogenase, propanol-preferring: K60_019490.
